One subsystem of Path2Models BMID000000141596, a genome-scale metabolic model of Conexibacter woesei (strain DSM 14684 / JCM 11494 / NBRC 100937 / ID131577): 1 reaction and 1 gene.
The model assigns no subsystems; reactions are grouped by the KEGG pathway of their KEGG reaction, so a group may be only a fragment of its pathway. Arrows are two-way because the pipeline did not curate directions.

- H2O + (24E)-3α,7α-dihydroxy-5β-cholest-24-enoyl-CoA ⇌ (24R,25R)-3α,7α,24-trihydroxy-5β-cholestanoyl CoA in the intracellular. 3alpha,7alpha,24-trihydroxy-5beta-cholestanoyl-CoA hydro-lyase [3alpha,7alpha-dihydroxy-5beta-cholest-24-enoyl-CoA-forming] (EC 4.2.1.107), encoded by MetaCyc_GH82_2361_MONOMER. KEGG R04809.

Subsystem: Primary bile acid biosynthesis